Cardiolipin Biosynthesis CL(20:3(5Z,8Z,11Z)/20:3(5Z,8Z,11Z)/20:3(5Z,8Z,11Z)/20:3(8Z,11Z,14Z)) (SMP0086660, PW087679)

Organism: Caenorhabditis elegans
Category: Metabolite Pathway / Metabolic

Reactions and transport
1. NADH + Dihydroxyacetone phosphate + Hydrogen Ion => NAD + Glycerol 3-phosphate; catalyst: Glycerol-3-phosphate dehydrogenase [NAD(+)], cytoplasmic (gpdh-2)
2. Meadoyl-CoA + Glycerol 3-phosphate => Coenzyme A + LPA(20:3(5Z,8Z,11Z)/0:0); catalyst: Probable glycerol-3-phosphate acyltransferase, mitochondrial (acl-6)
3. Meadoyl-CoA + LPA(20:3(5Z,8Z,11Z)/0:0) => Coenzyme A + PA(20:3(5Z,8Z,11Z)/20:3(5Z,8Z,11Z)); catalyst: Putative 1-acyl-sn-glycerol-3-phosphate acyltransferase acl-1 (acl-1)
4. Transport: PA(20:3(5Z,8Z,11Z)/20:3(5Z,8Z,11Z)) [Mitochondrial Outer Membrane] => PA(20:3(5Z,8Z,11Z)/20:3(5Z,8Z,11Z)) [Mitochondrial Inner Membrane]
5. PA(20:3(5Z,8Z,11Z)/20:3(5Z,8Z,11Z)) + Cytidine triphosphate => CDP-DG(20:3(5Z,8Z,11Z)/20:3(5Z,8Z,11Z)) + Pyrophosphate; catalyst: Phosphatidate cytidylyltransferase (cdgs-1); EC 2.7.7.41
6. CDP-DG(20:3(5Z,8Z,11Z)/20:3(5Z,8Z,11Z)) + Glycerol 3-phosphate => Cytidine monophosphate + PGP(20:3(5Z,8Z,11Z)/20:3(5Z,8Z,11Z)); catalyst: CDP-diacylglycerol--glycerol-3-phosphate 3-phosphatidyltransferase (pgs-1); EC 2.7.8.5
7. Water + PGP(20:3(5Z,8Z,11Z)/20:3(5Z,8Z,11Z)) => PG(20:3(5Z,8Z,11Z)/20:3(5Z,8Z,11Z)) + Phosphate; catalyst: Uncharacterized protein (F13D11.3)
8. PG(20:3(5Z,8Z,11Z)/20:3(5Z,8Z,11Z)) + CDP-DG(20:3(5Z,8Z,11Z)/20:3(8Z,11Z,14Z)) => Cytidine monophosphate + CL(20:3(5Z,8Z,11Z)/20:3(5Z,8Z,11Z)/20:3(5Z,8Z,11Z)/20:3(8Z,11Z,14Z)); catalyst: Probable cardiolipin synthase (CMP-forming) (crls-1)

Linked pathways
Glycolysis via Dihydroxyacetone phosphate

Proteins
Probable glycerol-3-phosphate dehydrogenase 2 (gpdh-2, P34517); Probable cardiolipin synthase (CMP-forming) (crls-1, O01916); Uncharacterized protein (F13D11.3, Q19388); CDP-diacylglycerol--glycerol-3-phosphate 3-phosphatidyltransferase (pgs-1, Q9BL79); Phosphatidate cytidylyltransferase (cdgs-1, P53439); Putative 1-acyl-sn-glycerol-3-phosphate acyltransferase acl-1 (acl-1, Q93841); Probable glycerol-3-phosphate acyltransferase, mitochondrial (acl-6, Q22949)

Metabolites
CDP-DG(20:3(5Z,8Z,11Z)/20:3(5Z,8Z,11Z)); CDP-DG(20:3(5Z,8Z,11Z)/20:3(8Z,11Z,14Z)); CL(20:3(5Z,8Z,11Z)/20:3(5Z,8Z,11Z)/20:3(5Z,8Z,11Z)/20:3(8Z,11Z,14Z)); Coenzyme A; Cytidine monophosphate; Cytidine triphosphate; Dihydroxyacetone phosphate; Glycerol 3-phosphate; Hydrogen Ion; LPA(20:3(5Z,8Z,11Z)/0:0); Meadoyl-CoA; NAD; NADH; PA(20:3(5Z,8Z,11Z)/20:3(5Z,8Z,11Z)); PG(20:3(5Z,8Z,11Z)/20:3(5Z,8Z,11Z)); PGP(20:3(5Z,8Z,11Z)/20:3(5Z,8Z,11Z)); Phosphate; Pyrophosphate; Water

Summary
Cardiolipin (CL) is an important component of the inner mitochondrial membrane where it constitutes about 20% of the total lipid composition. It is essential for the optimal function of numerous enzymes that are involved in mitochondrial energy metabolism (Wikipedia). Cardiolipin biosynthesis occurs mainly in the mitochondria, but there also exists an alternative synthesis route for CDP-diacylglycerol that takes place in the endoplasmic reticulum. This second route may supplement this pathway. All membrane-localized enzymes are coloured dark green in the image. First, dihydroxyacetone phosphate (or glycerone phosphate) from glycolysis is used by the cytosolic enzyme glycerol-3-phosphate dehydrogenase [NAD(+)] to synthesize sn-glycerol 3-phosphate. Second, the mitochondrial outer membrane enzyme glycerol-3-phosphate acyltransferase esterifies an acyl-group to the sn-1 position of sn-glycerol 3-phosphate to form 1-acyl-sn-glycerol 3-phosphate (lysophosphatidic acid or LPA). Third, the enzyme 1-acyl-sn-glycerol-3-phosphate acyltransferase converts LPA into phosphatidic acid (PA or 1,2-diacyl-sn-glycerol 3-phosphate) by esterifying an acyl-group to the sn-2 position of the glycerol backbone. PA is then transferred to the inner mitochondrial membrane to continue cardiolipin synthesis. Fourth, magnesium-dependent phosphatidate cytidylyltransferase catalyzes the conversion of PA into CDP-diacylglycerol. Fifth, CDP-diacylglycerol--glycerol-3-phosphate 3-phosphatidyltransferase synthesizes phosphatidylglycerophosphate (PGP). Sixth, phosphatidylglycerophosphatase and protein-tyrosine phosphatase dephosphorylates PGP to form phosphatidylglycerol (PG). Last, cardiolipin synthase catalyzes the synthesis of cardiolipin by transferring a phosphatidyl group from a second CDP-diacylglycerol to PG.

References
PMID 22409430, PMID 28978773, PMID 26121959, PMID 7906398, PMID 9851916, PMID 24449268